# Cardiolipin Biosynthesis CL(10:0/i-17:0/22:0/23:0) (SMP0181960, PW183652)

Organism: Homo sapiens
Category: Metabolite Pathway / Metabolic

## Description
Cardiolipin (CL) is an important component of the inner mitochondrial membrane where it constitutes about 20% of the total lipid composition. It is essential for the optimal function of numerous enzymes that are involved in mitochondrial energy metabolism (Wikipedia). Cardiolipin biosynthesis occurs mainly in the mitochondria, but there also exists an alternative synthesis route for CDP-diacylglycerol that takes place in the endoplasmic reticulum. This second route may supplement this pathway. All membrane-localized enzymes are coloured dark green in the image. First, dihydroxyacetone phosphate (or glycerone phosphate) from glycolysis is used by the cytosolic enzyme glycerol-3-phosphate dehydrogenase [NAD(+)] to synthesize sn-glycerol 3-phosphate. Second, the mitochondrial outer membrane enzyme glycerol-3-phosphate acyltransferase esterifies an acyl-group to the sn-1 position of sn-glycerol 3-phosphate to form 1-acyl-sn-glycerol 3-phosphate (lysophosphatidic acid or LPA). Third, the enzyme 1-acyl-sn-glycerol-3-phosphate acyltransferase converts LPA into phosphatidic acid (PA or 1,2-diacyl-sn-glycerol 3-phosphate) by esterifying an acyl-group to the sn-2 position of the glycerol backbone. PA is then transferred to the inner mitochondrial membrane to continue cardiolipin synthesis. Fourth, magnesium-dependent phosphatidate cytidylyltransferase catalyzes the conversion of PA into CDP-diacylglycerol. Fifth, CDP-diacylglycerol--glycerol-3-phosphate 3-phosphatidyltransferase synthesizes phosphatidylglycerophosphate (PGP). Sixth, phosphatidylglycerophosphatase and protein-tyrosine phosphatase dephosphorylates PGP to form phosphatidylglycerol (PG). Last, cardiolipin synthase catalyzes the synthesis of cardiolipin by transferring a phosphatidyl group from a second CDP-diacylglycerol to PG. It requires a divalent metal cation cofactor.

## References
PMID 16678169, PMID 21173190, PMID 22409430, PMID 18238778, PMID 16460752, PMID 24549054, PMID 7772607, PMID 14702039, PMID 17974005